AGORA2 Bacillus cereus VDM006: Terpenoid backbone biosynthesis
Organism: Bacillus cereus VDM006
18 reactions and 20 genes.

1. 1-deoxy-D-xylulose 5-phosphate synthase (DXPS), EC 4.1.3.37
   Glyceraldehyde 3-phosphate + H+ + Pyruvate => CO2 + 1-deoxy-D-xylulose 5-phosphate  (cytosol)
   Genes: 1085379.3.4740.peg

2. 1-deoxy-D-xylulose reductoisomerase, reversible (DXPRIr), EC 1.1.1.267
   1-deoxy-D-xylulose 5-phosphate + H+ + NADPH <=> 2-C-methyl-D-erythritol 4-phosphate + NADP+  (cytosol)
   Genes: (KOW_RS19280 or KOW_RS16295) or WP_016115953.1

3. 2-C-methyl-D-erythritol 4-phosphate cytidylyltransferase (MEPCT), EC 2.7.7.60
   2-C-methyl-D-erythritol 4-phosphate + CTP + H+ => 4-(cytidine 5-diphospho)-2-C-methyl-D-erythritol + Diphosphate  (cytosol)
   Genes: WP_016116937.1 or KOW_RS18640

4. 4-(cytidine 5-diphospho)-2-C-methyl-D-erythritol kinase (CDPMEK), EC 2.7.1.148
   4-(cytidine 5-diphospho)-2-C-methyl-D-erythritol + ATP => 2-phospho-4-(cytidine 5-diphospho)-2-C-methyl-D-erythritol + ADP + H+  (cytosol)
   Genes: KOW_RS13860

5. 2-C-methyl-D-erythritol 2,4-cyclodiphosphate synthase (MECDPS), EC 4.6.1.12
   2-phospho-4-(cytidine 5-diphospho)-2-C-methyl-D-erythritol => 2-C-methyl-D-erythritol 2,4-cyclodiphosphate + CMP  (cytosol)
   Genes: WP_003205484.1 or KOW_RS18645

6. 2C-methyl-D-erythritol 2,4 cyclodiphosphate dehydratase (MECDPDH2), EC 1.17.7.1
   2-C-methyl-D-erythritol 2,4-cyclodiphosphate + NADH => 1-hydroxy-2-methyl-2-(E)-butenyl 4-diphosphate + H2O + NAD+  (cytosol)
   Genes: KOW_RS21585

7. 1-hydroxy-2-methyl-2-(E)-butenyl 4-diphosphate reductase (dmpp) (DMPPS), EC 1.17.1.2
   1-hydroxy-2-methyl-2-(E)-butenyl 4-diphosphate + H+ + NADH => Dimethylallyl diphosphate + H2O + NAD+  (cytosol)
   Genes: WP_016116355.1 or KOW_RS21630

8. 4-hydroxy-3-methylbut-2-enyl diphosphate reductase (NADP), reversible (DMPPS2r), EC 1.17.1.2
   1-hydroxy-2-methyl-2-(E)-butenyl 4-diphosphate + H+ + NADPH <=> Dimethylallyl diphosphate + H2O + NADP+  (cytosol)
   Genes: WP_016116355.1 or KOW_RS21630

9. dimethylallyl-diphosphate:leachianone-G 2-dimethylallyltransferase (LCNGDMAT)
   Dimethylallyl diphosphate + Leachianone G <=> Diphosphate + Sophoraflavanone G  (cytosol)
   Genes: KOW_RS18210

10. dimethylallyl-diphosphate:naringenin 8-dimethylallyltransferase (NGNDMAT)
   Dimethylallyl diphosphate + Naringenin <=> Flavaprenin + Diphosphate  (cytosol)
   Genes: KOW_RS24345

11. 1-hydroxy-2-methyl-2-(E)-butenyl 4-diphosphate reductase (ipdp) (IPDPS), EC 1.17.1.2
   1-hydroxy-2-methyl-2-(E)-butenyl 4-diphosphate + H+ + NADH => H2O + Isopentenyl diphosphate + NAD+  (cytosol)
   Genes: WP_016116355.1 or KOW_RS21630

12. geranylgeranyltranstransferase (GGTT), EC 2.5.1.81
   2-trans,6-trans,10-trans-geranylgeranyl diphosphate(3-) + Isopentenyl diphosphate => all-trans-Pentaprenyl diphosphate + Diphosphate  (cytosol)
   Genes: KOW_RS26070 or (WP_016114094.1 or KOW_RS07170) or (KOW_RS07160 or WP_016114092.1)

13. trans-pentaprenyltranstransferase (PPTT), EC 2.5.1.90
   Isopentenyl diphosphate + all-trans-Pentaprenyl diphosphate => all-trans-Hexaprenyl diphosphate + Diphosphate  (cytosol)
   Genes: KOW_RS26070 or (WP_016114094.1 or KOW_RS07170) or (KOW_RS07160 or WP_016114092.1)

14. trans-hexaprenyltranstransferase (HEXTT), EC 2.5.1.30
   all-trans-Hexaprenyl diphosphate + Isopentenyl diphosphate => all-trans-Heptaprenyl diphosphate + Diphosphate  (cytosol)
   Genes: KOW_RS26070 or ((KOW_RS07160 or WP_016114092.1) and (KOW_RS07170 or WP_016114094.1))

15. all-trans-Heptaprenyltransferase (HETT), EC 2.5.1.90
   all-trans-Heptaprenyl diphosphate + Isopentenyl diphosphate => all-trans-Octaprenyl diphosphate + Diphosphate  (cytosol)
   Genes: KOW_RS26070

16. prenyl transferase (PREN), EC 2.5.1.30
   Farnesyl diphosphate + 4 Isopentenyl diphosphate => all-trans-Heptaprenyl diphosphate + 4 Diphosphate  (cytosol)

17. isopentenyl-diphosphateNAD(P)+ oxidoreductase (IPDPS2), EC 1.17.1.2
   1-hydroxy-2-methyl-2-(E)-butenyl 4-diphosphate + H+ + NADPH => H2O + Isopentenyl diphosphate + NADP+  (cytosol)
   Genes: WP_016116355.1 or KOW_RS21630

18. S-prenyl-L-cysteine:oxygen oxidoreductase (PCYSOR)
   H2O + O2 + Prenyl-L-cysteine => L-cysteine + Hydrogen peroxide + Prenal  (cytosol)
   Genes: WP_016114373.1